One subsystem of Recon2.2_FBC_trimmed_final (PhysiCelldFBA/dfba_sbml_models), a genome-scale metabolic model of an organism or community that the file does not name: 45 reactions and 20 genes.
The model file names no subsystems; reactions are grouped by the subsystem or pathway that their identifiers have in BiGG, VMH, KEGG or MetaCyc, so a group may be only a fragment of its pathway.

reaction | equation | compartment | EC | gene rule | PMID
folylpolyglutamate synthetase, mitochondrial | ATP(4-) + 4 L-glutamate(1-) + (6S)-5,6,7,8-tetrahydrofolate(2-) -> pentaglutamyl folate (THF) + ADP(3-) + 3 H2O + H+ + phosphate | mitochondrion | - | HGNC_3824 | -
folylpolyglutamate synthetase, mitochondrial | pentaglutamyl folate (THF) + ATP(4-) + L-glutamate(1-) -> hexaglutamyl folate (THF) + ADP(3-) + H+ + phosphate | mitochondrion | - | HGNC_3824 | -
folylpolyglutamate synthetase, mitochondrial | hexaglutamyl folate (THF) + ATP(4-) + L-glutamate(1-) -> heptaglutamyl folate (THF) + ADP(3-) + H+ + phosphate | mitochondrion | - | HGNC_3824 | -
formimidoyltransferase cyclodeaminase | 5-formimidoyltetrahydrofolate(2-) + 2 H+ -> (6R)-5,10-methenyltetrahydrofolate + ammonium | cytoplasm | 4.3.1.4 | HGNC_3974 | -
methenyltetrahydrofolate cyclohydrolase | H2O + (6R)-5,10-methenyltetrahydrofolate <-> 10-formyltetrahydrofolate(2-) + H+ | cytoplasm | 1.5.1.15, 3.5.4.9 | HGNC_7432 | -
folylpolyglutamate synthetase (10fthf) | 10-formyltetrahydrofolate(2-) + ATP(4-) + 4 L-glutamate(1-) -> 10-formyltetrahydrofolate-[Glu](5) + ADP(3-) + 3 H2O + H+ + phosphate | cytoplasm | - | HGNC_3824 | -
folylpolyglutamate synthetase (10fthf) | 10-formyltetrahydrofolate-[Glu](5) + ATP(4-) + L-glutamate(1-) -> 10-formyltetrahydrofolate-[Glu](6) + ADP(3-) + H+ + phosphate | cytoplasm | - | HGNC_3824 | -
folylpolyglutamate synthetase (10fthf) | 10-formyltetrahydrofolate-[Glu](6) + ATP(4-) + L-glutamate(1-) -> 10-formyltetrahydrofolate-[Glu](7) + ADP(3-) + H+ + phosphate | cytoplasm | - | HGNC_3824 | -
formyltetrahydrofolate dehydrogenase | 10-formyltetrahydrofolate(2-) + H2O + NADP(3-) -> CO2 + H+ + NADPH(4-) + (6S)-5,6,7,8-tetrahydrofolate(2-) | cytoplasm | 1.5.1.6 | HGNC_26777 or HGNC_3978 | -
folate reductase | folic acid + NADPH(4-) -> dihydrofolate(2-) + NADP(3-) | cytoplasm | 1.5.1.3 | HGNC_2861 | -
folylpolyglutamate synthetase (DHF) | ATP(4-) + dihydrofolate(2-) + 4 L-glutamate(1-) -> pentaglutamyl folate (DHF) + ADP(3-) + 3 H2O + H+ + phosphate | cytoplasm | - | HGNC_3824 | -
folylpolyglutamate  synthetase (DHF) | pentaglutamyl folate (DHF) + ATP(4-) + L-glutamate(1-) -> hexaglutamyl folate (DHF) + ADP(3-) + H+ + phosphate | cytoplasm | - | HGNC_3824 | -
folylpolyglutamate synthetase (DHF) | hexaglutamyl folate (DHF) + ATP(4-) + L-glutamate(1-) -> heptaglutamyl folate (DHF) + ADP(3-) + H+ + phosphate | cytoplasm | - | HGNC_3824 | -
5,6,7,8-Tetrahydrofolate:NAD+ oxidoreductase One carbon pool by folate EC:1.5.1.3 | dihydrofolate(2-) + H+ + NADH(2-) -> NAD(1-) + (6S)-5,6,7,8-tetrahydrofolate(2-) | cytoplasm | - | HGNC_2861 | -
Glycolaldehyde dehydrogenase | glycolaldehyde + H2O + NAD(1-) -> glycolate + 2 H+ + NADH(2-) | cytoplasm | 1.2.1.21 | HGNC_15472 or HGNC_402 or HGNC_403 or HGNC_405 or HGNC_409 or HGNC_410 or HGNC_411 or HGNC_412 or HGNC_877 | -
methylenetetrahydrofolate dehydrogenase (NAD) | (6R)-5,10-methylenetetrahydrofolate(2-) + NAD(1-) <-> (6R)-5,10-methenyltetrahydrofolate + NADH(2-) | cytoplasm | 1.5.1.15 | HGNC_31865 or HGNC_7434 | -
methylenetetrahydrofolate dehydrogenase (NADP) | (6R)-5,10-methylenetetrahydrofolate(2-) + NADP(3-) <-> (6R)-5,10-methenyltetrahydrofolate + NADPH(4-) | cytoplasm | 1.5.1.5 | HGNC_7432 or HGNC_7436 | -
5,10-methylenetetrahydrofolatereductase (NADPH) | 2 H+ + (6R)-5,10-methylenetetrahydrofolate(2-) + NADPH(4-) -> 5-methyltetrahydrofolate(2-) + NADP(3-) | cytoplasm | 1.5.1.20 | HGNC_7436 | -
5-methyltetrahydrofolate:NAD+ oxidoreductase One carbon pool by folate / Methane metabolism EC:1.5.1.20 | 5-methyltetrahydrofolate(2-) + NAD(1-) <-> 2 H+ + (6R)-5,10-methylenetetrahydrofolate(2-) + NADH(2-) | cytoplasm | - | HGNC_7436 | -
Dihydrofolate:NAD+ oxidoreductase Folate biosynthesis EC:1.5.1.3 | dihydrofolate(2-) + NAD(1-) <-> folic acid + NADH(2-) | cytoplasm | 1.5.1.3 | HGNC_2861 | -
folylpolyglutamate synthetase | ATP(4-) + 4 L-glutamate(1-) + (6S)-5,6,7,8-tetrahydrofolate(2-) -> pentaglutamyl folate (THF) + ADP(3-) + 3 H2O + H+ + phosphate | cytoplasm | - | HGNC_3824 | -
folylpolyglutamate synthetase | pentaglutamyl folate (THF) + ATP(4-) + L-glutamate(1-) -> hexaglutamyl folate (THF) + ADP(3-) + H+ + phosphate | cytoplasm | - | HGNC_3824 | -
folylpolyglutamate synthetase | hexaglutamyl folate (THF) + ATP(4-) + L-glutamate(1-) -> heptaglutamyl folate (THF) + ADP(3-) + H+ + phosphate | cytoplasm | - | HGNC_3824 | -
Formate-tetrahydrofolate ligase | ATP(4-) + formate + (6S)-5,6,7,8-tetrahydrofolate(2-) -> 10-formyltetrahydrofolate(2-) + ADP(3-) + phosphate | cytoplasm | - | HGNC_7432 | -
folylpolyglutamyl synthetase  EC:6.3.2.17 | 6 ATP(4-) + 6 L-glutamate(1-) + 6 H2O + (6S)-5,6,7,8-tetrahydrofolate(2-) -> THF-hexaglutamate + 6 ADP(3-) + 6 H+ + 6 phosphate | cytoplasm | - | HGNC_3824 | -
gamma-glutamyl hydrolase  EC:3.4.19.9 | THF-hexaglutamate -> 6 L-glutamate(1-) + (6S)-5,6,7,8-tetrahydrofolate(2-) | cytoplasm | - | HGNC_4248 | -
Gamma-glutamyl hydrolase (10FTHF7GLU), lysosomal | 10-formyltetrahydrofolate-[Glu](7) + H2O -> 10-formyltetrahydrofolate-[Glu](6) + L-glutamate(1-) | lysosome | - | HGNC_4248 | -
Gamma-glutamyl hydrolase (10FTHF6GLU), lysosomal | 10-formyltetrahydrofolate-[Glu](6) + H2O -> 10-formyltetrahydrofolate-[Glu](5) + L-glutamate(1-) | lysosome | - | HGNC_4248 | -
Gamma-glutamyl hydrolase (10FTHF5GLU), lysosomal | 10-formyltetrahydrofolate-[Glu](5) + 4 H2O -> 10-formyltetrahydrofolate(2-) + 4 L-glutamate(1-) | lysosome | - | HGNC_4248 | -
Gamma-glutamyl hydrolase (7DHF), lysosomal | heptaglutamyl folate (DHF) + H2O -> hexaglutamyl folate (DHF) + L-glutamate(1-) | lysosome | - | HGNC_4248 | -
Gamma-glutamyl hydrolase (6DHF), lysosomal | hexaglutamyl folate (DHF) + H2O -> pentaglutamyl folate (DHF) + L-glutamate(1-) | lysosome | - | HGNC_4248 | -
Gamma-glutamyl hydrolase (5DHF), lysosomal | pentaglutamyl folate (DHF) + 4 H2O -> dihydrofolate(2-) + 4 L-glutamate(1-) | lysosome | - | HGNC_4248 | -
Gamma-glutamyl hydrolase (7THF), lysosomal | heptaglutamyl folate (THF) + H2O -> hexaglutamyl folate (THF) + L-glutamate(1-) | lysosome | - | HGNC_4248 | -
Gamma-glutamyl hydrolase (6THF), lysosomal | hexaglutamyl folate (THF) + H2O -> pentaglutamyl folate (THF) + L-glutamate(1-) | lysosome | - | HGNC_4248 | -
Gamma-glutamyl hydrolase (5THF), lysosomal | pentaglutamyl folate (THF) + 4 H2O -> 4 L-glutamate(1-) + (6S)-5,6,7,8-tetrahydrofolate(2-) | lysosome | - | HGNC_4248 | -
methylenetetrahydrofolate dehydrogenase (NAD), mitochondrial | (6R)-5,10-methylenetetrahydrofolate(2-) + NAD(1-) <-> (6R)-5,10-methenyltetrahydrofolate + NADH(2-) | mitochondrion | 1.5.1.15 | HGNC_7434 | -
methenyltetrahydrifikate cyclohydrolase, mitochondrial | H2O + (6R)-5,10-methenyltetrahydrofolate <-> 10-formyltetrahydrofolate(2-) + H+ | mitochondrion | 1.5.1.15, 3.5.4.9 | HGNC_21055 or HGNC_7434 | -
folylpolyglutamate synthetase (10fthf), mitochondrial | 10-formyltetrahydrofolate(2-) + ATP(4-) + 4 L-glutamate(1-) -> 10-formyltetrahydrofolate-[Glu](5) + ADP(3-) + 3 H2O + H+ + phosphate | mitochondrion | - | HGNC_3824 | -
folylpolyglutamate synthetase (10fthf), mitochondrial | 10-formyltetrahydrofolate-[Glu](5) + ATP(4-) + L-glutamate(1-) -> 10-formyltetrahydrofolate-[Glu](6) + ADP(3-) + H+ + phosphate | mitochondrion | - | HGNC_3824 | -
folylpolyglutamate synthetase (10fthf), mitochondrial | 10-formyltetrahydrofolate-[Glu](6) + ATP(4-) + L-glutamate(1-) -> 10-formyltetrahydrofolate-[Glu](7) + ADP(3-) + H+ + phosphate | mitochondrion | - | HGNC_3824 | -
methylenetetrahydrofolate dehydrogenase (NADP), mitochondrial | (6R)-5,10-methylenetetrahydrofolate(2-) + NADP(3-) <-> (6R)-5,10-methenyltetrahydrofolate + NADPH(4-) | mitochondrion | 1.5.1.5 | HGNC_21055 or HGNC_7432 or HGNC_7434 | -
Dihydrofolate:NADP+ oxidoreductase One carbon pool by folate / Folate biosynthesis EC:1.5.1.3 | folic acid + NADPH(4-) -> dihydrofolate(2-) + NADP(3-) | mitochondrion | 1.5.1.3 | - | -
folylpolyglutamate synthetase (DHF), mitochondrial | ATP(4-) + dihydrofolate(2-) + 4 L-glutamate(1-) -> pentaglutamyl folate (DHF) + ADP(3-) + 3 H2O + H+ + phosphate | mitochondrion | - | HGNC_3824 | -
folylpolyglutamate  synthetase (DHF), mitochondrial | pentaglutamyl folate (DHF) + ATP(4-) + L-glutamate(1-) -> hexaglutamyl folate (DHF) + ADP(3-) + H+ + phosphate | mitochondrion | - | HGNC_3824 | -
folylpolyglutamate synthetase (DHF), mitochondrial | hexaglutamyl folate (DHF) + ATP(4-) + L-glutamate(1-) -> heptaglutamyl folate (DHF) + ADP(3-) + H+ + phosphate | mitochondrion | - | HGNC_3824 | -

Genes: HGNC_2861, HGNC_3824, HGNC_3974, HGNC_26777, HGNC_3978, HGNC_7432, HGNC_15472, HGNC_402, HGNC_403, HGNC_405, HGNC_409, HGNC_410, HGNC_411, HGNC_412, HGNC_877, HGNC_4248, HGNC_21055, HGNC_7434, HGNC_7436, HGNC_31865

Subsystem: Folate Metabolism